One subsystem of AGORA2 Haemophilus influenzae 10810, a genome-scale metabolic model of Haemophilus influenzae 10810, version 2.01: 3 reactions and 3 genes.
Reactions are grouped by the subsystem they have in other AGORA2 strains.

1. Superoxide Dismutase, EC 1.15.1.1
   2 H+ + 2 superoxide → Hydrogen peroxide + O2  (cytoplasm)
   Genes: HIB_RS06480

2. hydrogen peroxide reductase (thioredoxin), EC 1.11.1.7
   Hydrogen peroxide + Reduced thioredoxin → 2 H2O + Oxidized thioredoxin  (cytoplasm)
   Genes: HIB_RS00400

3. Hydrogen-Peroxide:Hydrogen-Peroxide Oxidoreductase Ec:1.11.1.6
   2 Hydrogen peroxide → 2 H2O + O2  (cytoplasm)
   Genes: HIB_RS05625

Subsystem: ROS detoxification